Mismatch repair - Limosilactobacillus reuteri TD1
KEGG pathway lrr03430
Organism: Limosilactobacillus reuteri TD1 (Prokaryotes > Bacteria > Bacilli > Limosilactobacillus)
The steps and any description are KEGG's general ones. This genome's genes are matched to them by orthology.
Class: Genetic Information Processing > Replication and repair

## Genes
N134_02755: DNA mismatch repair protein MutS [K03555]
N134_02820: DNA mismatch repair protein MutS [K07456]
N134_02760: DNA mismatch repair protein MutL [K03572]
N134_01045: ATP-dependent DNA helicase [K03657; EC 5.6.2.4]
N134_07945: ATP-dependent DNA helicase PcrA [K03657; EC 5.6.2.4]
N134_08940: ATP-dependent DNA helicase [K03657; EC 5.6.2.4]
N134_06630: exodeoxyribonuclease VII large subunit [K03601; EC 3.1.11.6]
N134_06625: exodeoxyribonuclease VII small subunit [K03602; EC 3.1.11.6]
N134_03625: single-stranded DNA-binding protein [K07462; EC 3.1.-.-]
N134_00040: single-stranded DNA-binding protein [K03111]
N134_06365: single-stranded DNA-binding protein [K03111]
N134_04405: DNA polymerase III subunit epsilon [K02337; EC 2.7.7.7]
polC (N134_04140): DNA polymerase III subunit alpha [K03763; EC 2.7.7.7]
N134_00010: DNA polymerase III subunit beta [K02338; EC 2.7.7.7]
N134_01725: DNA polymerase III subunit gamma/tau [K02343; EC 2.7.7.7]
N134_03545: DNA polymerase III subunit delta [K02340; EC 2.7.7.7]
N134_01755: DNA polymerase III subunit delta' [K02341; EC 2.7.7.7]
N134_02140: DNA polymerase III subunit alpha [K02342; EC 2.7.7.7]
N134_07940: DNA ligase LigA [K01972; EC 6.5.1.2]
